One subsystem of AGORA2 Enterococcus faecalis 7330948 5, a genome-scale metabolic model of Enterococcus faecalis 7330948 5, version 2.01: 4 reactions and 5 genes.

1. Adenine Phosphoribosyltransferase, EC 2.4.2.7, 2.4.2.8
   Adenine + 5-Phospho-alpha-D-ribose 1-diphosphate => AMP + Diphosphate  (cytosol)
   Genes: QA3_RS06310 or QA3_RS06115

2. Guanine Phosphoribosyltransferase, EC 2.4.2.22, 2.4.2.7, 2.4.2.8
   Guanine + 5-Phospho-alpha-D-ribose 1-diphosphate => GMP + Diphosphate  (cytosol)
   Genes: QA3_RS17135

3. Hypoxanthine Phosphoribosyltransferase (Hypoxanthine), EC 2.4.2.8
   Hypoxanthine + 5-Phospho-alpha-D-ribose 1-diphosphate => IMP + Diphosphate  (cytosol)
   Genes: QA3_RS17135

4. uracil phosphoribosyltransferase, EC 2.4.2.9
   5-Phospho-alpha-D-ribose 1-diphosphate + uracil => Diphosphate + UMP  (cytosol)
   Genes: (QA3_RS06470 or QA3_RS09170) and QA3_RS06470

Genes: QA3_RS06310, QA3_RS06115, QA3_RS17135, QA3_RS06470, QA3_RS09170

Subsystem: Nucleotide salvage pathway